AGORA 1.03 Shigella sonnei Ss046: Tetrahydrobiopterin metabolism
Organism: Shigella sonnei Ss046
3 reactions and 2 genes.

reaction | equation | compartment | EC | gene rule | PMID
6, 7-Dihydropteridine Reductase | 6,7-dihydrobiopterin + H+ + NADH → NAD+ + 5,6,7,8-tetrahydrobiopterin | cytosol | 1.5.1.34 | g.720.peg.5667 | -
GTP Cyclohydrolase I | GTP + H2O → 7,8-dihydroneopterin 3-triphosphate(4-) + Formate + H+ | cytosol | 3.5.4.16 | 300269.11.peg.2559 | -
NADPH:6, 7-Dihydropteridine Oxidoreductase Ec:1.5.1.34 | 6,7-dihydrobiopterin + H+ + NADPH → NADP+ + 5,6,7,8-tetrahydrobiopterin | cytosol | - | g.720.peg.5667 | -